One subsystem of 571.706 (emmamglass/ProbioticsAndWomensHealth), a genome-scale metabolic model of Klebsiella oxytoca: 32 reactions and 53 genes.
The model file names no subsystems; reactions are grouped by the subsystem or pathway that their identifiers have in BiGG, VMH, KEGG or MetaCyc, so a group may be only a fragment of its pathway.
Gene identifiers with a prefix, such as kox:KOX_07775, appear to be sequence matches in KEGG and can belong to other species.

- 2dmmq7 + S-Adenosyl-L-methionine <=> S-Adenosyl-homocysteine + H+ + mql7 in the cytosol. S-Adenosyl-L-Methione:Demethylmenaquinone Methyltransferase (EC 2.1.1.163), encoded by kox:KOX_07775 or cpb:Cphamn1_0465 or cazo:G3A45_05000.
- 2-Polyprenyl-6-methoxy-1,4-benzoquinone + S-Adenosyl-L-methionine <=> 2-Polyprenyl-3-methyl-6-methoxy-1,4-benzoquinone + S-Adenosyl-homocysteine + H+ in the cytosol. R08774 (EC 2.1.1.201), encoded by kox:KOX_07775 or cpb:Cphamn1_0465 or cazo:G3A45_05000.
- Demethylmenaquinol + S-Adenosyl-L-methionine <=> S-Adenosyl-homocysteine + H+ + Menaquinol in the cytosol. S-adenosyl-L-methione:demethylmenaquinol methyltransferase (EC 2.1.1.163), encoded by kox:KOX_07775 or cpb:Cphamn1_0465 or cazo:G3A45_05000.
- 2-Octaprenyl-3-methyl-5-hydroxy-6-methoxy-1,4-benzoquinone + S-Adenosyl-L-methionine <=> Ubiquinone-8 + S-Adenosyl-homocysteine + 3 H+ in the cytosol. R05614 (EC 2.1.1.64), encoded by dcb:C3Y92_02470 or scya:EJ357_39725 or sphm:G432_17560 or xac:XAC2377 or dmg:GY50_0572 or kox:KOX_26130.
- S-Adenosyl-L-methionine + 2-Octaprenyl-6-hydroxyphenol <=> 2-Octaprenyl-6-methoxyphenol + S-Adenosyl-homocysteine + H+ in the cytosol. S-Adenosyl-L-Methionine:3-(All-Trans-Octaprenyl)Benzene-1,2-Diol 2-O-Methyltransferase (EC 2.1.1.222), encoded by dcb:C3Y92_02470 or scya:EJ357_39725 or sphm:G432_17560 or xac:XAC2377 or dmg:GY50_0572 or kox:KOX_26130.
- S-Adenosyl-L-methionine + 3-Polyprenylcatechol <=> 2-Polyprenyl-6-methoxyphenol + S-Adenosyl-homocysteine + H+ in the cytosol. S-Adenosyl-L-Methionine:3-Polyprenylcatechol 1-O-Methyltransferase; (EC 2.1.1.-, 2.1.1.222), encoded by dcb:C3Y92_02470 or scya:EJ357_39725 or sphm:G432_17560 or xac:XAC2377 or dmg:GY50_0572 or kox:KOX_26130.
- 2-Polyprenyl-3-methyl-5-hydroxy-6-methoxy-1,4-benzoquinone + S-Adenosyl-L-methionine <=> S-Adenosyl-homocysteine + Q in the cytosol. R08781 (EC 2.1.1.114, 2.1.1.64), encoded by dcb:C3Y92_02470 or scya:EJ357_39725 or sphm:G432_17560 or xac:XAC2377 or dmg:GY50_0572 or kox:KOX_26130.
- O2 + 2-Polyprenyl-6-methoxyphenol <=> 2-Polyprenyl-6-methoxy-1,4-benzoquinone + H2O in the cytosol. R08773 (EC 1.14.13.-), encoded by kom:HR38_00870.
- NADH + H+ + mql7 <=> NAD + Menaquinol in the cytosol. Nadh:Menaquinone Oxidoreductase (EC 1.6.5.2), encoded by dat:HRM2_16600 or txi:TH3_06510 or klw:DA718_17595 or meth:MBMB1_1731 or esj:SJ05684_b55300 or csb:CLSA_c08550 or kox:KOX_09820 or dgi:Desgi_2643 or cvi:CV_0290 or kox:KOX_09020 or koc:AB185_34205.
- NADPH + O2 + 2-Polyprenyl-3-methyl-6-methoxy-1,4-benzoquinone <=> 2-Polyprenyl-3-methyl-5-hydroxy-6-methoxy-1,4-benzoquinone + H2O + NADP in the cytosol. R08775 (EC 1.14.13.-), encoded by kll:BJF97_08650.
- 2-Octaprenyl-6-methoxy-1,4-benzoquinone + S-Adenosyl-L-methionine => 2-Octaprenyl-3-methyl-6-methoxy-1,4-benzoquinone + S-Adenosyl-homocysteine + H+ in the cytosol. rxn03397_c (EC 2.1.1.201), encoded by kox:KOX_07775 or cpb:Cphamn1_0465 or cazo:G3A45_05000.
- NADPH + O2 + 3 H+ + 2-Octaprenyl-3-methyl-6-methoxy-1,4-benzoquinone => 2-Octaprenyl-3-methyl-5-hydroxy-6-methoxy-1,4-benzoquinone + H2O + NADP in the cytosol. 2-Octaprenyl-3-Methyl-6-Methoxy-1,4-Benzoquinone ,Nadph2:Oxygen Oxidoreductase (EC 1.14.13.-), encoded by kll:BJF97_08650.
- Chorismate => 4-Hydroxybenzoate + Pyruvate in the cytosol. chorismate pyruvate-lyase (4-hydroxybenzoate-forming) (EC 4.1.3.40), encoded by kox:KOX_08240.
- Farnesylfarnesylgeraniol + 4-Hydroxybenzoate => 3-Octaprenyl-4-hydroxybenzoate + PPi + H+ in the cytosol. All-Trans-Octaprenyl-Diphosphate:4-Hydroxybenzoate 3-Octaprenyltransferase (EC 2.5.1.-, 2.5.1.39), encoded by kox:KOX_08245.
- Polyprenyl diphosphate + 4-Hydroxybenzoate <=> 4-Hydroxy-3-polyprenylbenzoate + PPi + H+ in the cytosol. Polyisopentenylpyrolinate:4-hydroxybenzoate nonaprenyltransferase (EC 2.5.1.-, 2.5.1.39), encoded by kox:KOX_08245.
- CO2 + 2-Polyprenylphenol <=> H+ + 4-Hydroxy-3-polyprenylbenzoate in the cytosol. 4-hydroxy-3-polyprenylbenzoate carboxy-lyase (EC 4.1.1.-), encoded by kpn:KPN_01161 or koe:A225_4211 or kox:KOX_07815 or kox:KOX_01005 or kox:KOX_02355.
- delta-Tocopherol + S-Adenosyl-L-methionine => beta-Tocopherol + S-Adenosyl-homocysteine + H+ in the cytosol. RXN-2562 (EC 2.1.1.95), encoded by sphb:EP837_02656 or moc:BB934_00915.
- gamma-Tocopherol + S-Adenosyl-L-methionine => Vitamin E + S-Adenosyl-homocysteine + H+ in the cytosol. S-adenosyl-L-methionine:gamma-tocopherol 5-O-methyltransferase (EC 2.1.1.95), encoded by sphb:EP837_02656 or moc:BB934_00915.
- Chorismate <=> Isochorismate in the cytosol. Menf (EC 5.4.4.2, 5.4.99.6), encoded by koc:AB185_28225 or xbo:XBJ1_2610 or kox:KOX_26285.
- 2-Oxoglutarate + H+ + Isochorismate => 2-Succinyl-5-enolpyruvyl-6-hydroxy-3-cyclohexene-1-carboxylate + CO2 in the cytosol. Sephchc Synthase (EC 2.2.1.9), encoded by kll:BJF97_20455.
- 2-Succinyl-5-enolpyruvyl-6-hydroxy-3-cyclohexene-1-carboxylate => Pyruvate + SHCHC in the cytosol. 5-Enolpyruvoyl-6-Hydroxy-2-Succinylcyclohex-3-Ene-1-Carboxylate Pyruvate-Lyase [(1R,6R)-6-Hydroxy-2-Succinylcyclohexa-2,4-Diene-1-Carboxylate-Forming] (EC 4.2.99.20), encoded by koc:AB185_15840.
- SHCHC => Succinylbenzoate + H2O in the cytosol. (1R,6R)-6-hydroxy-2-succinylcyclohexa-2,4-diene-1-carboxylate hydrolyase (2-succinylbenzoate-forming) (EC 4.2.1.113), encoded by kox:KOX_26265.
- Succinylbenzoate + ATP + CoA => Succinylbenzoyl-CoA + PPi + AMP + H+ in the cytosol. O-Succinylbenzoate:CoA ligase (AMP-forming) (EC 6.2.1.26), encoded by koe:A225_4152.
- Succinylbenzoyl-CoA + H+ <=> 1,4-Dihydroxy-2-naphthoyl-CoA + H2O in the cytosol. Naphthoate Synthase (EC 4.1.3.36), encoded by kox:KOX_26270.
- H2O + 1,4-Dihydroxy-2-naphthoyl-CoA => CoA + H+ + 1-4-Dihydroxy-2-naphthoate in the cytosol. 1,4-dihydroxy-2-naphthoyl-CoA hydrolase (EC 3.1.2.28), encoded by amq:AMETH_6201 or ege:EM595_0480 or koc:AB185_19035.
- 1-4-Dihydroxy-2-naphthoate + Phytyl diphosphate => Demethylphylloquinone + CO2 + PPi + 2 H+ in the cytosol. rxn04673 (EC 2.5.1.-), encoded by koe:A225_0092.
- Demethylphylloquinone + S-Adenosyl-L-methionine => Vitamin K1 + S-Adenosyl-homocysteine + H+ in the cytosol. rxn04674 (EC 2.1.1.163), encoded by kox:KOX_07775 or cpb:Cphamn1_0465 or cazo:G3A45_05000.
- 2-Octaprenylphenol + NADPH + O2 + H+ => 2-Octaprenyl-6-hydroxyphenol + H2O + NADP in the cytosol. rxn03394 (EC 1.14.13.-), encoded by koe:A225_4937.
- 2-Polyprenylphenol + NADPH + O2 + H+ <=> 3-Polyprenylcatechol + H2O + NADP in the cytosol. 2-polyprenylphenol,NADPH:oxygen oxidoreductase (6-hydroxylating), encoded by koe:A225_4937.
- L-Tyrosine + 2-Oxoglutarate <=> p-hydroxyphenylpyruvate + L-Glutamate in the cytosol. Tyrosine Transaminase (EC 2.6.1.1, 2.6.1.5, 2.6.1.57), encoded by koe:A225_0328 or koe:A225_2118 or cku:UL82_00420 or koc:AB185_16915 or kom:HR38_14620.
- O2 + p-hydroxyphenylpyruvate => Homogentisate + CO2 in the cytosol. 4-Hydroxyphenylpyruvate-Dioxygenase-Rxn.E (EC 1.13.11.27), encoded by kom:HR38_21030 or ccup:BKK81_18810.
- 4-Hydroxybenzoyl-CoA + H2O => CoA + H+ + 4-Hydroxybenzoate in the cytosol. 4-Hydroxybenzoyl-CoA hydrolase (EC 3.1.2.23), encoded by sclo:SCLO_1003250 or cmai:BFX80_09195.

Genes: kox:KOX_26270, kox:KOX_07775, cpb:Cphamn1_0465, cazo:G3A45_05000, kox:KOX_08240, dat:HRM2_16600, txi:TH3_06510, klw:DA718_17595, meth:MBMB1_1731, esj:SJ05684_b55300, csb:CLSA_c08550, kox:KOX_09820, dgi:Desgi_2643, cvi:CV_0290, kox:KOX_09020, koc:AB185_34205, sphb:EP837_02656, moc:BB934_00915, koc:AB185_28225, xbo:XBJ1_2610, kox:KOX_26285, koe:A225_4937, kll:BJF97_20455, kox:KOX_08245, koe:A225_0328, koe:A225_2118, cku:UL82_00420, koc:AB185_16915, kom:HR38_14620, sclo:SCLO_1003250, cmai:BFX80_09195, kom:HR38_21030, ccup:BKK81_18810, koe:A225_0092, kpn:KPN_01161, koe:A225_4211, kox:KOX_07815, kox:KOX_01005, kox:KOX_02355, amq:AMETH_6201, ege:EM595_0480, koc:AB185_19035, dcb:C3Y92_02470, scya:EJ357_39725, sphm:G432_17560, xac:XAC2377, dmg:GY50_0572, kox:KOX_26130, kll:BJF97_08650, kox:KOX_26265, koc:AB185_15840, kom:HR38_00870, koe:A225_4152

Subsystem: Ubiquinone and other terpenoid-quinone biosynthesis